One subsystem of Path2Models BMID000000142601, a genome-scale metabolic model of Burkholderia pseudomallei BPC006: 32 reactions and 35 genes.
The model assigns no subsystems; reactions are grouped by the KEGG pathway of their KEGG reaction, so a group may be only a fragment of its pathway. Arrows are two-way because the pipeline did not curate directions.

1. UTP:alpha-D-glucose-1-phosphate uridylyltransferase, EC 2.7.7.9
   H(+) + diphosphate(3-) + UDP-D-glucose(2-) ⇌ H(+) + UTP (3-) + alpha-D-glucose 1-phosphate(2-)  (intracellular)
   Genes: BPC006_I1737 or BPC006_I3293 or BPC006_II2258

2. alpha-D-Glucose 1-phosphate 1,6-phosphomutase, EC 5.4.2.10, 5.4.2.2, 5.4.2.5, 5.4.2.6, 5.4.2.8
   alpha-D-glucose 6-phosphate(2-) ⇌ alpha-D-glucose 1-phosphate(2-)  (intracellular)
   Genes: BPC006_I3163

3. CTP:alpha-D-glucose-1-phosphate cytidylyltransferase, EC 2.7.7.33
   H(+) + diphosphate(3-) + CDP-D-glucose(2-) ⇌ H(+) + CTP(3-) + alpha-D-glucose 1-phosphate(2-)  (intracellular)
   Genes: BPC006_II0615

4. UTP:N-acetyl-alpha-D-glucosamine-1-phosphate uridylyltransferase, EC 2.7.7.23
   H(+) + diphosphate(3-) + UDP-N-acetyl-alpha-D-glucosamine(2-) ⇌ H(+) + UTP (3-) + N-acetyl-alpha-D-glucosamine 1-phosphate(2-)  (intracellular)
   Genes: BPC006_I0320

5. Acetyl-CoA:D-glucosamine-1-phosphate N-acetyltransferase, EC 2.3.1.157
   H(+) + CoA + N-acetyl-alpha-D-glucosamine 1-phosphate(2-) ⇌ acetyl-CoA(4-) + alpha-D-glucosamine 1-phosphate(1-)  (intracellular)
   Genes: BPC006_I0320

6. acetyl-CoA:D-glucosamine-6-phosphate N-acetyltransferase, EC 2.3.1.4
   H(+) + CoA + N-acetyl-D-glucosamine 6-phosphate ⇌ acetyl-CoA(4-) + 2-ammonio-2-deoxy-D-glucopyranose 6-phosphate(1-)  (intracellular)
   Genes: BPC006_I0541

7. L-glutamine:D-fructose-6-phosphate isomerase (deaminating), EC 2.6.1.16
   L-glutamine zwitterion + beta-D-fructofuranose 6-phosphate(2-) ⇌ 2-ammonio-2-deoxy-D-glucopyranose 6-phosphate(1-) + L-glutamate  (intracellular)
   Genes: BPC006_I0318 or BPC006_I1503 or BPC006_II2703

8. N-Acetyl-D-glucosamine-6-phosphate amidohydrolase, EC 3.5.1.25
   H2O + N-acetyl-D-glucosamine 6-phosphate ⇌ acetate + 2-ammonio-2-deoxy-D-glucopyranose 6-phosphate(1-)  (intracellular)
   Genes: BPC006_I0541

9. D-Glucosamine 1-phosphate 1,6-phosphomutase, EC 5.4.2.10, 5.4.2.2
   alpha-D-glucosamine 1-phosphate(1-) ⇌ 2-ammonio-2-deoxy-D-glucopyranose 6-phosphate(1-)  (intracellular)
   Genes: BPC006_I1561

10. D-glucosamine-6-phosphate aminohydrolase (ketol isomerizing), EC 3.5.99.6
   H2O + 2-ammonio-2-deoxy-D-glucopyranose 6-phosphate(1-) ⇌ NH4(+) + beta-D-fructofuranose 6-phosphate(2-)  (intracellular)
   Genes: BPC006_I0318 or BPC006_I1503 or BPC006_II2703

11. alpha-D-Glucose 6-phosphate ketol-isomerase, EC 5.3.1.9
   beta-D-fructofuranose 6-phosphate(2-) ⇌ alpha-D-glucose 6-phosphate(2-)  (intracellular)
   Genes: BPC006_I2390

12. ATP:alpha-D-glucose 6-phosphotransferase, EC 2.7.1.1, 2.7.1.2
   H(+) + alpha-D-glucose 6-phosphate(2-) + ADP ⇌ ATP + alpha-D-glucose  (intracellular)
   Genes: BPC006_I3096

13. Polyphosphate:D-glucose 6-phosphotransferase, EC 2.7.1.63
   an oligophosphate + alpha-D-glucose ⇌ an oligophosphate + alpha-D-glucose 6-phosphate(2-)  (intracellular)
   Genes: BPC006_I3096

14. ATP:D-fructose 6-phosphotransferase, EC 2.7.1.1, 2.7.1.4
   H(+) + ADP + beta-D-fructofuranose 6-phosphate(2-) ⇌ beta-D-fructofuranose + ATP  (intracellular)
   Genes: BPC006_I0330 or BPC006_I0863

15. D-mannose-6-phosphate aldose-ketose-isomerase, EC 5.3.1.8
   beta-D-fructofuranose 6-phosphate(2-) ⇌ D-mannopyranose 6-phosphate(2-)  (intracellular)
   Genes: BPC006_II0289

16. D-mannose 6-phosphate 1,6-phosphomutase, EC 5.4.2.8
   alpha-D-mannose 1-phosphate(2-) ⇌ D-mannopyranose 6-phosphate(2-)  (intracellular)
   Genes: BPC006_I3163

17. GDP-mannose 4,6-hydro-lyase (GDP-4-dehydro-6-deoxy-D-mannose-forming), EC 4.2.1.47
   H2O + GDP-4-dehydro-6-deoxy-alpha-D-mannose(2-) ⇌ GDP-alpha-D-mannose  (intracellular)
   Genes: BPC006_I3327 or BPC006_II2269

18. UDP-glucose 4-epimerase, EC 5.1.3.2
   UDP-D-glucose(2-) ⇌ UDP-alpha-D-galactose  (intracellular)
   Genes: BPC006_I3168 or BPC006_I3173 or BPC006_I3178

19. UDP-N-acetyl-D-glucosamine 2-epimerase, EC 3.2.1.-, 3.2.1.183, 5.1.3.14
   H2O + UDP-N-acetyl-alpha-D-glucosamine(2-) ⇌ H(+) + UDP + N-acetyl-alpha-D-mannosamine  (intracellular)
   Genes: BPC006_II2712

20. UDP-4-deoxy-4-formamido-L-arabinose:undecaprenyl-phosphate 4-deoxy-4-formamido-L-arabinosyltransferase, EC 2.4.2.-, 2.7.8.30, 2.7.8.-
   UDP-4-deoxy-4-formamido-beta-L-arabinose + ditrans,octacis-undecaprenyl phosphate ⇌ 4-deoxy-4-formamido-alpha-L-arabinopyranosyl di-trans,octa-cis-undecaprenyl phosphate + UDP  (intracellular)
   Genes: BPC006_I2318

21. UDP-N-acetyl-D-glucosamine 2-epimerase, EC 5.1.3.14
   UDP-N-acetyl-alpha-D-glucosamine(2-) ⇌ UDP-N-acetyl-alpha-D-mannosamine  (intracellular)
   Genes: BPC006_II2712

22. Phosphoenolpyruvate:UDP-N-acetyl-D-glucosamine 1-carboxyvinyl-transferase, EC 2.5.1.7
   UDP-N-acetyl-alpha-D-glucosamine(2-) + phosphoenolpyruvate ⇌ UDP-N-acetyl-3-O-(1-carboxylatovinyl)-alpha-D-glucosamine + phosphate  (intracellular)
   Genes: BPC006_I3779 or BPC006_II1369

23. UDP-N-acetylmuramate:NADP+ oxidoreductase, EC 1.1.1.158
   H(+) + NADH(2-) + UDP-N-acetyl-3-O-(1-carboxylatovinyl)-alpha-D-glucosamine ⇌ UDP-N-acetyl-alpha-D-muramate + NAD(+)  (intracellular)
   Genes: BPC006_I0908

24. UDP-glucose:NAD+ 6-oxidoreductase, EC 1.1.1.22
   H2O + UDP-D-glucose(2-) + 2 NAD(+) ⇌ 3 H(+) + 2 NADH(2-) + UDP-alpha-D-glucuronate(3-)  (intracellular)
   Genes: BPC006_I2979 or BPC006_II2447

25. CDP-4-dehydro-3,6-dideoxy-D-glucose:NAD+ 3-oxydoreductase, EC 1.17.1.1
   H(+) + NADH(2-) + CDP-4-dehydro-6-deoxy-D-glucose(2-) ⇌ CDP-4-dehydro-3,6-dideoxy-D-glucose(2-) + H2O + NAD(+)  (intracellular)
   Genes: BPC006_II0617

26. CDP-4-dehydro-3,6-dideoxy-D-glucose:NADP+ 3-oxydoreductase, EC 1.17.1.1
   H(+) + CDP-4-dehydro-6-deoxy-D-glucose(2-) + NADPH ⇌ CDP-4-dehydro-3,6-dideoxy-D-glucose(2-) + H2O + NADP(+)  (intracellular)
   Genes: BPC006_II0617

27. UDP-N-acetylmuramate:NADP+ oxidoreductase, EC 1.1.1.158
   H(+) + UDP-N-acetyl-3-O-(1-carboxylatovinyl)-alpha-D-glucosamine + NADPH ⇌ NADP(+) + UDP-N-acetyl-alpha-D-muramate  (intracellular)
   Genes: BPC006_I0908

28. chitobiose N-acetylglucosaminohydrolase, EC 3.2.1.52
   N,N'-diacetylchitobiose + H2O ⇌ 2 N-acetyl-D-glucosamine  (intracellular)
   Genes: BPC006_I0547 or BPC006_I1696 or BPC006_I2873

29. D-Mannitol:NAD+ 2-oxidoreductase, EC 3.2.1.14
   H2O + chitin ⇌ N-acetyl-D-glucosamine + chitin  (intracellular)
   Genes: BPC006_I2015

30. [1,4-(N-Acetyl-beta-D-glucosaminyl)]n glycanohydrolase, EC 3.2.1.14
   H2O + chitin ⇌ N-acetyl-D-glucosaminide + chitin  (intracellular)
   Genes: BPC006_I2015

31. Protein-N(pai)-phosphohistidine:sugar N(pai)-phosphotransferase, EC 2.7.1.69
   2 H(+) + N-acetyl-D-glucosamine 6-phosphate + Protein histidine ⇌ N-acetyl-D-glucosamine + Protein N(pi)-phospho-L-histidine  (intracellular)
   Genes: BPC006_I0545

32. CDPglucose 4,6-hydro-lyase, EC 4.2.1.45
   CDP-4-dehydro-6-deoxy-D-glucose(2-) + H2O ⇌ CDP-D-glucose(2-)  (intracellular)
   Genes: BPC006_II0616

Subsystem: Amino sugar and nucleotide sugar metabolism